ophiobolin F biosynthesis in Volvox carteri
Subsystem of Volvox_carteri_SEED_model (dengxiao01/model_contorl), a genome-scale metabolic model of Volvox carteri. It holds 3 reactions and 2 genes.
The model file names no subsystems; reactions are grouped by the subsystem or pathway that their identifiers have in BiGG, VMH, KEGG or MetaCyc, so a group may be only a fragment of its pathway.

- Isopentenyldiphosphate + Geranylgeranyl diphosphate → PPi + H+ + pendp in the stroma_0. geranylgeranyl diphosphate isopentenyl diphosphate transtransferase d0 (EC 2.5.1.81), encoded by Vocar20014883m or Vocar20001108m.
- Isopentenyldiphosphate + Geranylgeranyl diphosphate → PPi + H+ + pendp in the mitochondria_0. geranylgeranyl diphosphate isopentenyl diphosphate transtransferase m0 (EC 2.5.1.81), encoded by Vocar20014883m or Vocar20001108m.
- Isopentenyldiphosphate + Geranylgeranyl diphosphate → PPi + H+ + pendp in the endoplasmic_Reticulum_0. geranylgeranyl diphosphate isopentenyl diphosphate transtransferase r0 (EC 2.5.1.81), encoded by Vocar20014883m or Vocar20001108m.

Genes: Vocar20014883m, Vocar20001108m